Pyruvate metabolism in Acidaminobacter hydrogenoformans DSM 2784
Subsystem of EMBL GEMs Acidaminobacter hydrogenoformans DSM 2784, a genome-scale metabolic model of Acidaminobacter hydrogenoformans DSM 2784. It holds 10 reactions and 10 genes.
The model file names no subsystems; reactions are grouped by the subsystem or pathway that their identifiers have in BiGG, VMH, KEGG or MetaCyc, so a group may be only a fragment of its pathway.

1. Acetate kinase (ACKr), EC 2.7.2.15
   Acetate + ATP ⇌ Acetyl phosphate + ADP  (cytosol)
   Genes: WP_092589288.1

2. Phosphotransacetylase (PTAr), EC 2.3.1.8
   Acetyl-CoA + Phosphate ⇌ Acetyl phosphate + CoA  (cytosol)
   Genes: WP_092592761.1

3. Aldose reductase (acetol) (ALR3)
   Acetol + H+ + NADPH → (S)-Propane-1,2-diol + NADP+  (cytosol)

4. Lactate racemase (LacR), EC 5.1.2.1
   L-Lactate ⇌ D-Lactate  (cytosol)
   Genes: WP_092592961.1

5. Sodium transport out via ABC system (NAabcO), EC 3.6.3.15, 3.6.3.7
   ATP [cytosol] + H2O [cytosol] + Sodium [cytosol] → ADP [cytosol] + H+ [cytosol] + Phosphate [cytosol] + Sodium [extracellular space]
   Genes: WP_092588956.1 and WP_092588957.1

6. Oxaloacetate decarboxylase (OAADC), EC 4.1.1.3
   H+ + Oxaloacetate → CO2 + Pyruvate  (cytosol)
   Genes: WP_092589367.1

7. Pyruvate formate lyase (PFL), EC 2.3.1.54
   CoA + Pyruvate → Acetyl-CoA + Formate  (cytosol)
   Genes: WP_092590595.1 or (WP_092590593.1 and WP_092590595.1)

8. Acetaldehyde dehydrogenase (acetylating) (ACALD), EC 1.2.1.10
   Acetaldehyde + CoA + NAD+ ⇌ Acetyl-CoA + H+ + NADH  (cytosol)
   Genes: WP_092590093.1 or WP_092590707.1

9. Acetaldehyde dehydrogenase (ADHEr)
   Acetyl-CoA + 2 H+ + 2 NADH → CoA + Ethanol + 2 NAD+  (cytosol)
   Genes: WP_092590707.1

10. Alcohol dehydrogenase (ethanol) (ALCD2x), EC 1.1.1.71
   Ethanol + NAD+ ⇌ Acetaldehyde + H+ + NADH  (cytosol)
   Genes: WP_092590707.1

Genes: WP_092590093.1, WP_092590707.1, WP_092589288.1, WP_092592961.1, WP_092588956.1, WP_092588957.1, WP_092589367.1, WP_092590595.1, WP_092590593.1, WP_092592761.1